Methionine Metabolism in Methanosarcina acetivorans
Subsystem of all_models_refined (auz107/DS_Lab), a genome-scale metabolic model of Methanosarcina acetivorans. It holds 6 reactions.
The model file names no subsystems; reactions are grouped by the subsystem or pathway that their identifiers have in BiGG, VMH, KEGG or MetaCyc, so a group may be only a fragment of its pathway.

1. homoserine O-trans-acetylase (HSERTA), EC 2.3.1.31
   hom-L + Acetyl-CoA <=> CoA + O Acetyl L homoserine C6H11NO4  (cytosol)

2. O-acetylhomoserine thiol-lyase (AHSERL2), EC 2.5.1.49
   Hydrogen sulfide + O Acetyl L homoserine C6H11NO4 => H+ + Acetate + hcys-L  (cytosol)

3. methionine synthase (METS), EC 2.1.1.13
   hcys-L + 5-Methyltetrahydrofolate => H+ + 5,6,7,8-Tetrahydrofolate + met-L  (cytosol)

4. methionine adenosyltransferase (METAT), EC 2.5.1.6
   ATP C10H12N5O13P3 + H2O + met-L => Phosphate + Diphosphate + S-Adenosyl-L-methionine  (cytosol)

5. diphthine synthase (DIPS), EC 2.1.1.98
   S-Adenosyl-L-methionine + 2 3 Carboxy 3 aminopropyl L histidine C10H16N4O4 => H+ + S-Adenosyl-L-homocysteine + 2 3 Carboxy 3 methylammonio propyl L histidine C11H18N4O4  (cytosol)

6. methionine g-lyase (METGL), EC 4.4.1.11
   H2O + met-L => Ammonium + 2-Oxobutanoate + Methanethiol CH4S  (cytosol)